One subsystem of SRR9274842.asm1 (Gibbons-Lab/2021_microbiome_course_data), a genome-scale metabolic model of an organism or community that the file does not name: 18 reactions and 17 genes.
The model file names no subsystems; reactions are grouped by the subsystem or pathway that their identifiers have in BiGG, VMH, KEGG or MetaCyc, so a group may be only a fragment of its pathway.

reaction | equation | compartment | EC | gene rule | PMID
N Formyl L glutamate amidohydrolase | N-Formyl-L-glutamate + H2O -> Formate + L-Glutamate + H+ | cytosol | - | - | -
Histidinol-phosphate transaminase | L-Glutamate + 3-(Imidazol-4-yl)-2-oxopropyl phosphate -> 2-Oxoglutarate + L-Histidinol phosphate | cytosol | 2.6.1.9 | k141_105_75 or k141_553_47 or k141_55_14 or (k141_105_75 and k141_446_8) or (k141_446_8 and k141_55_14) | -
Histidinol-phosphatase | H2O + L-Histidinol phosphate -> L-Histidinol + Phosphate | cytosol | 3.1.3.15 | k141_100_95 or k141_553_46 | -
Histidinol dehydrogenase, cytosol | H2O + L-Histidinol + 2 NAD+ -> 3 H+ + L-Histidine + 2 NADH | cytosol | 1.1.1.23 | k141_553_48 | -
Histidase r | L-Histidine -> Ammonium + Urocanate | cytosol | 4.3.1.3 | k141_391_73 | -
Urocanase | H2O + Urocanate -> 4-Imidazolone-5-propanoate | cytosol | 4.2.1.49 | k141_391_67 | -
Imidazolonepropionase | 4-Imidazolone-5-propanoate + H2O -> N-Formimidoyl-L-glutamate | cytosol | 3.5.2.7 | k141_391_71 | -
Formimidoyltransferase cyclodeaminase | N-Formimidoyl-L-glutamate + 5,6,7,8-Tetrahydrofolate -> 5-Formiminotetrahydrofolate + L-Glutamate | cytosol | 2.1.2.5, 4.3.1.4 | k141_391_69 | -
Histidinol dehydrogenase | H2O + L-Histidinol + 2 NAD+ -> 3 H+ + L-Histidine + 2 NADH | cytosol | 1.1.1.23 | k141_553_48 | -
Histidinol dehydrogenase step (Histidinal forming) | L-Histidinol + NAD+ <-> H+ + L-histidinal + NADH | cytosol | - | k141_553_48 | -
Histidinol dehydrogenase (histidine forming) | H2O + L-histidinal + NAD+ -> 2 H+ + L-Histidine + NADH | cytosol | - | k141_553_48 | -
Phosphoribosylpyrophosphate synthetase | ATP + Alpha-D-Ribose 5-phosphate <-> AMP + H+ + 5-Phospho-alpha-D-ribose 1-diphosphate | cytosol | 2.7.6.1 | k141_48_17 | -
ATP phosphoribosyltransferase | ATP + 5-Phospho-alpha-D-ribose 1-diphosphate -> Diphosphate + 1-(5-Phosphoribosyl)-ATP | cytosol | 2.4.2.17 | k141_553_49 | -
Phosphoribosyl-ATP pyrophosphatase | H2O + 1-(5-Phosphoribosyl)-ATP -> H+ + Diphosphate + 1-(5-Phosphoribosyl)-AMP | cytosol | 3.6.1.31 | k141_446_11 or k141_550_114 or k141_553_48 | -
Phosphoribosyl-AMP cyclohydrolase | H2O + 1-(5-Phosphoribosyl)-AMP -> 1-(5-Phosphoribosyl)-5-[(5-phosphoribosylamino)methylideneamino]imidazole-4-carboxamide | cytosol | 3.5.4.19 | k141_446_11 or k141_553_48 | -
1-(5-phosphoribosyl)-5-[(5-phosphoribosylamino)methylideneamino)imidazole-4-carboxamide isomerase | 1-(5-Phosphoribosyl)-5-[(5-phosphoribosylamino)methylideneamino]imidazole-4-carboxamide <-> 5-[(5-phospho-1-deoxyribulos-1-ylamino)methylideneamino]-1-(5-phosphoribosyl)imidazole-4-carboxamide | cytosol | 5.3.1.16 | k141_446_9 | -
Imidazole-glycerol-3-phosphate synthase | L-Glutamine + 5-[(5-phospho-1-deoxyribulos-1-ylamino)methylideneamino]-1-(5-phosphoribosyl)imidazole-4-carboxamide -> 5-Amino-1-(5-Phospho-D-ribosyl)imidazole-4-carboxamide + D-erythro-1-(Imidazol-4-yl)glycerol 3-phosphate + L-Glutamate + H+ | cytosol | 2.4.2.-, 4.1.3.- | k141_446_10 or k141_446_8 or (k141_446_10 and k141_446_8) | -
Imidazoleglycerol-phosphate dehydratase | D-erythro-1-(Imidazol-4-yl)glycerol 3-phosphate -> H2O + 3-(Imidazol-4-yl)-2-oxopropyl phosphate | cytosol | 4.2.1.19 | k141_553_46 | -

Genes: k141_553_49, k141_391_69, k141_553_48, k141_391_73, k141_100_95, k141_553_46, k141_105_75, k141_553_47, k141_55_14, k141_446_8, k141_446_10, k141_391_71, k141_446_11, k141_550_114, k141_446_9, k141_48_17, k141_391_67

Subsystem: Histidine metabolism